De Novo Triacylglycerol Biosynthesis TG(18:3(9Z,12Z,15Z)/18:4(6Z,9Z,12Z,15Z)/20:1(11Z)) (SMP0067094, PW068104)

Organism: Mus musculus
Category: Metabolite Pathway / Metabolic

Description
A triglyceride (TG, triacylglycerol, TAG, or triacylglyceride) is an ester derived from glycerol and three fatty acids. Triglycerides are the main constituents of body fat in humans and other animals, as well as vegetable fat. They are also present in the blood to enable the bidirectional transference of adipose fat and blood glucose from the liver, and are a major component of human skin oils (Wikipedia). De novo biosynthesis of triglycerides is also known as the phosphatidic acid pathway, and it is mainly associated with the liver and adipose tissue. All membrane-localized enzymes are coloured dark green in the image. First, dihydroxyacetone phosphate (or glycerone phosphate) from glycolysis is used by the cytosolic enzyme glycerol-3-phosphate dehydrogenase [NAD(+)] to synthesize sn-glycerol 3-phosphate. Second, the mitochondrial outer membrane enzyme glycerol-3-phosphate acyltransferase esterifies an acyl-group to the sn-1 position of sn-glycerol 3-phosphate to form 1-acyl-sn-glycerol 3-phosphate (lysophosphatidic acid or LPA). The next three steps are localized to the endoplasmic reticulum membrane. The enzyme 1-acyl-sn-glycerol-3-phosphate acyltransferase converts LPA into phosphatidic acid (1,2-diacyl-sn-glycerol 3-phosphate) by esterifying an acyl-group to the sn-2 position of the glycerol backbone. Next, magnesium-dependent phosphatidate phosphatase catalyzes the conversion of phosphatidic acid into diacylglycerol. Last, the enzyme diacylglycerol O-acyltransferase synthesizes triacylglycerol from diacylglycerol and a fatty acyl-CoA.

Reactions
1. NADH + Dihydroxyacetone phosphate + Hydrogen Ion => NAD + Glycerol 3-phosphate; catalyst: Glycerol-3-phosphate dehydrogenase [NAD(+)], cytoplasmic (Gpd1)
2. alpha-Linolenoyl-CoA + Glycerol 3-phosphate => Coenzyme A + LPA(18:3(9Z,12Z,15Z)/0:0); catalyst: Glycerol-3-phosphate acyltransferase 1, mitochondrial (Gpam)
3. Transport: LPA(18:3(9Z,12Z,15Z)/0:0) [Mitochondrial Outer Membrane] => LPA(18:3(9Z,12Z,15Z)/0:0) [Endoplasmic Reticulum Membrane]
4. LPA(18:3(9Z,12Z,15Z)/0:0) + Stearidonoyl-CoA => Coenzyme A + PA(18:3(9Z,12Z,15Z)/18:4(6Z,9Z,12Z,15Z)); catalyst: 1-acyl-sn-glycerol-3-phosphate acyltransferase beta (Agpat2)
5. Water + PA(18:3(9Z,12Z,15Z)/18:4(6Z,9Z,12Z,15Z)) => DG(18:3(9Z,12Z,15Z)/18:4(6Z,9Z,12Z,15Z)/0:0) + Phosphate; catalyst: Phosphatidate phosphatase LPIN1 (Lpin1)
6. Gondoyl-CoA + DG(18:3(9Z,12Z,15Z)/18:4(6Z,9Z,12Z,15Z)/0:0) => TG(18:3(9Z,12Z,15Z)/18:4(6Z,9Z,12Z,15Z)/20:1(11Z)) + Coenzyme A; catalyst: Diacylglycerol O-acyltransferase 1 (Dgat1)

Linked pathways
Glycolysis via Dihydroxyacetone phosphate

Proteins
Diacylglycerol O-acyltransferase 1 (Dgat1, Q9Z2A7); Glycerol-3-phosphate acyltransferase 1, mitochondrial (Gpam, Q61586); Phosphatidate phosphatase LPIN1 (Lpin1, Q91ZP3); 1-acyl-sn-glycerol-3-phosphate acyltransferase beta (Agpat2, Q8K3K7); Glycerol-3-phosphate dehydrogenase [NAD(+)], cytoplasmic (Gpd1, P13707)

Metabolites
Coenzyme A; DG(18:3(9Z,12Z,15Z)/18:4(6Z,9Z,12Z,15Z)/0:0); Dihydroxyacetone phosphate; Glycerol 3-phosphate; Gondoyl-CoA; Hydrogen Ion; LPA(18:3(9Z,12Z,15Z)/0:0); NAD; NADH; PA(18:3(9Z,12Z,15Z)/18:4(6Z,9Z,12Z,15Z)); Phosphate; Stearidonoyl-CoA; TG(18:3(9Z,12Z,15Z)/18:4(6Z,9Z,12Z,15Z)/20:1(11Z)); Water; alpha-Linolenoyl-CoA

References
PMID 8944226, PMID 3027100, PMID 3755721, PMID 3015943, PMID 11792863, PMID 11138012, PMID 16141072